One subsystem of AGORA2 Helicobacter pylori G27, a genome-scale metabolic model of Helicobacter pylori G27, version 2.01: 4 reactions and 1 gene.
Reactions are grouped by the subsystem they have in other AGORA2 strains.

1. GD1b synthase
   CMP-N-acetyl-beta-neuraminate(2-) + ganglioside GM1 <=> CMP + GD1b + H+  (cytoplasm)
   Genes: HPG27_RS04540

2. GD2 synthase
   N-Acetyl-D-galactosaminyl-1,4-beta-N-acetylneuraminyl-2,3-alpha-D- galactosyl-1,4-beta-D-glucosylceramide + CMP-N-acetyl-beta-neuraminate(2-) <=> CMP + GD2 + H+  (cytoplasm)
   Genes: HPG27_RS04540

3. GQ1 synthase
   CMP-N-acetyl-beta-neuraminate(2-) + GT1a <=> CMP + GQ1 + H+  (cytoplasm)
   Genes: HPG27_RS04540

4. GT1b synthase
   CMP-N-acetyl-beta-neuraminate(2-) + N-acetylneuraminosyl-D-galactosyl-N-acetyl-D-galactosaminyl-(N-acetylneuraminosyl)-D-galactosyl-D-glucosylceramide dianion <=> CMP + GT1b + H+  (cytoplasm)
   Genes: HPG27_RS04540

Subsystem: O-glycan degradation